Porphyrin and chlorophyll metabolism in Bordetella pertussis
Subsystem of 520.1019 (emmamglass/ProbioticsAndWomensHealth), a genome-scale metabolic model of Bordetella pertussis. It holds 24 reactions and 32 genes.
The model file names no subsystems; reactions are grouped by the subsystem or pathway that their identifiers have in BiGG, VMH, KEGG or MetaCyc, so a group may be only a fragment of its pathway.
The model names genes by KEGG entries, such as fpa:FPR_29210. These are probably homologs, not this organism's own genes.

- S-Adenosyl-L-methionine + Cobalt-precorrin 5B <-> S-Adenosyl-homocysteine + Cobalt-precorrin 6 + H+ in the cytosol. S-Adenosyl-L-Methionine:Cobalt-Precorrin-5B (C1)-Methyltransferase (EC 2.1.1.195), encoded by fpa:FPR_29210 or fpra:CG447_11805 or fpr:FP2_02770 or pth:PTH_0951.
- 2 S-Adenosyl-L-methionine + UroporphyrinogenIII <-> 2 S-Adenosyl-homocysteine + H+ + Precorrin 2 in the cytosol. Uroporphyrinogen Methyltransferase (EC 2.1.1.107), encoded by bpe:BP1055 or bpe:BP2535.
- Precorrin 2 + NAD <-> NADH + 2 H+ + Sirohydrochlorin in the cytosol. S-Adenosyl-L-methionine:uroporphyrin-III C-methyltransferase (EC 1.3.1.76), encoded by bpe:BP1055.
- Co2+ + Sirohydrochlorin <-> Cobalt-precorrin 2 + 2 H+ in the cytosol. Anaerobic Cobalt Chelatase (EC 4.99.1.3), encoded by kal:KALB_1452.
- Fe2+ + Sirohydrochlorin <-> Siroheme + 2 H+ in the cytosol. Sirohydrochlorin Ferrochelatase (EC 4.99.1.4), encoded by bpe:BP1055.
- Mg + Protoporphyrin + H2O + ATP <-> Mg-protoporphyrin IX + ADP + Phosphate + 3 H+ in the cytosol. Magnesium-protoporphyrin IX chelatase (EC 6.6.1.1), encoded by rxy:Rxyl_0636 or paut:Pdca_14000 or mka:MK0192.
- Dimethylbenzimidazole + Nicotinate ribonucleotide <-> Niacin + alpha-Ribazole 5'-phosphate + H+ in the cytosol. CobT (EC 2.4.2.21), encoded by bpsa:BBU_1201 or bpl:BURPS1106A_1037.
- UroporphyrinogenI + 4 H+ -> CoproporphyrinogenI + 4 CO2 in the cytosol. RXN-10642 (EC 4.1.1.37), encoded by bpe:BP3291.
- Chlorophyllide + 2 H+ + Reducedferredoxin <-> 2-deacetyl-2-vinyl bacteriochlorophyllide a + Oxidizedferredoxin in the cytosol. 3-vinylbacteriochlorophyllide-a:ferredoxin oxidoreductase, encoded by meti:DK427_17895.
- 2-devinyl-2-hydroxyethylchlorophyllide a + 2 H+ + Reducedferredoxin <-> 3-Hydroxyethylbacteriochlorophyllide a + Oxidizedferredoxin in the cytosol. 3-hydroxyethylbacteriochlorophyllide-a:ferredoxin oxidoreductase, encoded by meti:DK427_17895.
- Cobinamide + ATP <-> Adenosyl cobinamide + Triphosphate in the cytosol. ATP:cobinamide Cobeta-adenosyltransferase (EC 2.5.1.17), encoded by bpet:B1917_0773 or tto:Thethe_02117.
- Cob(I)yrinate diamide + ATP <-> Adenosyl cobyrinate diamide + Triphosphate in the cytosol. ATP:cob(I)yrinic acid-a,c-diamide Cobeta-adenosyltransferase (EC 2.5.1.17), encoded by bpet:B1917_0773 or tto:Thethe_02117.
- Cbl + ATP <-> Calomide + Triphosphate in the cytosol. Atp:Cob(I)Alamin Co-Beta-Adenosyltransferase (EC 2.5.1.17), encoded by bpet:B1917_0773 or tto:Thethe_02117.
- 4 H2O + 4 ATP + 4 L-Glutamine + Adenosyl cobyrinate diamide <-> Adenosylcobyric acid + 4 ADP + 4 Phosphate + 4 L-Glutamate + 4 H+ in the cytosol. adenosylcobyric acid synthase (glutamine-hydrolysing) (EC 6.3.5.10), encoded by dvn:HQ394_03735.
- O2 + 4 H+ + 4 Fe2+ <-> 4 fe3 + 2 H2O in the cytosol. Ferroxidase, Iron Ii:Oxygen Oxidoreductase (EC 1.16.3.1), encoded by bpe:BP0546 or bpe:BP0174 or htq:FRZ44_41470 or dvn:HQ394_11640.
- Protoporphyrin + Fe2+ <-> Heme + 2 H+ in the cytosol. FCLT (EC 4.99.1.1), encoded by bpe:BP2503.
- Heme + H2O + Farnesyldiphosphate <-> hemeO + PPi + H+ in the cytosol. Heme O Biosynthesis (EC 2.5.1.-), encoded by bpe:BP3735.
- L-Glutamate1-semialdehyde <-> 5-Aminolevulinate in the cytosol. (S)-4-Amino-5-oxopentanoate 4,5-aminomutase (EC 5.4.3.8), encoded by nfa:NFA_14400 or bpe:BP0315.
- 2 5-Aminolevulinate -> Porphobilinogen + 2 H2O + H+ in the cytosol. 5-Aminolevulinate hydro-lyase(adding 5-aminolevulinate and (EC 4.2.1.24), encoded by bpe:BP3648.
- H2O + 4 Porphobilinogen -> Hydroxymethylbilane + 4 NH3 in the cytosol. (4-[2-carboxyethyl]-3-[carboxymethyl]pyrrol-2-yl)methyltransferase (hydrolysing) (EC 2.5.1.61, 4.3.1.8), encoded by bpe:BP2537.
- Hydroxymethylbilane <-> H2O + UroporphyrinogenIII in the cytosol. Hydroxymethylbilane hydro-lyase(cyclizing) (EC 4.2.1.75), encoded by ial:IALB_0540 or bbm:BN115_2950.
- UroporphyrinogenIII + 4 H+ -> 4 CO2 + CoproporphyrinogenIII in the cytosol. Uroporphyrinogen Iii Decarboxylase (EC 4.1.1.37), encoded by bpe:BP3291.
- CoproporphyrinogenIII + O2 + 2 H+ -> ProtoporphyrinogenIX + 2 H2O + 2 CO2 in the cytosol. Coproporphyrinogen Iii Oxidase (EC 1.3.3.3), encoded by bpe:BP2310.
- 2 S-Adenosyl-L-methionine + CoproporphyrinogenIII <-> 2 CO2 + 2 L-Methionine + ProtoporphyrinogenIX + 2 5'-Deoxyadenosine in the cytosol. Coproporphyrinogen-Iii:S-Adenosyl-L-Methionine Oxidoreductase(Decarboxylating) (EC 1.3.98.3, 1.3.99.22), encoded by bpa:BPP1960 or dru:Desru_1133.